Pathway: Metabolic pathways - Rathayibacter tritici (part 2 of 6)
KEGG pathway rtn01100
Organism: Rathayibacter tritici (Prokaryotes > Bacteria > Actinomycetota > Rathayibacter)
Genes are placed on KEGG's reference pathway by orthology. The organism may not use every step.
Only part of this genome's gene assignments is listed here.

Adenine ribonucleotide biosynthesis, IMP => ADP,ATP (module M00049, complete in this genome)
4) ADP <=> ATP. ATP + NDP <=> ADP + Nucleoside triphosphate (R00331, EC 2.7.4.6). Catalysed by nucleoside-diphosphate kinase: A6122_1401.

UDP-Glc biosynthesis, Glc => UDP-Glc (module M00549, complete in this genome)
1) alpha-D-Glucose <=> alpha-D-Glucose 6-phosphate. ATP + alpha-D-Glucose <=> ADP + alpha-D-Glucose 6-phosphate (R01786, EC 2.7.1.2). Catalysed by glucokinase: A6122_1104. Alternatively: Polyphosphate + alpha-D-Glucose <=> Polyphosphate + alpha-D-Glucose 6-phosphate (R02189, EC 2.7.1.63). Catalysed by polyphosphate glucokinase: A6122_1386, A6122_2393.
2) alpha-D-Glucose 6-phosphate <=> D-Glucose 1-phosphate. D-Glucose 1-phosphate <=> alpha-D-Glucose 6-phosphate (R00959, EC 5.4.2.2). Catalysed by phosphoglucomutase: A6122_0532.
3) D-Glucose 1-phosphate <=> UDP-glucose. UTP + D-Glucose 1-phosphate <=> Diphosphate + UDP-glucose (R00289, EC 2.7.7.9). Catalysed by UTP--glucose-1-phosphate uridylyltransferase: A6122_2016.

Glycine cleavage system (module M00621, complete in this genome)
1) Glycine + Lipoylprotein <=> [Protein]-S8-aminomethyldihydrolipoyllysine + CO2 (R03425, EC 1.4.4.2). Catalysed by glycine cleavage system P protein (glycine dehydrogenase): A6122_1789.
2) [Protein]-S8-aminomethyldihydrolipoyllysine + Tetrahydrofolate <=> Dihydrolipoylprotein + 5,10-Methylenetetrahydrofolate + Ammonia (R04125, EC 2.1.2.10). Catalysed by glycine cleavage system T protein (aminomethyltransferase): A6122_1791.
3) Dihydrolipoylprotein <=> Lipoylprotein. Dihydrolipoylprotein + NAD+ <=> Lipoylprotein + NADH + H+ (R03815, EC 1.8.1.4). Catalysed by dihydrolipoyl dehydrogenase: A6122_0163, A6122_1376.
4) From the substrate of step 2: Glycine + Tetrahydrofolate <=> Ammonia + 5,10-Methylenetetrahydrofolate. Glycine + Tetrahydrofolate + NAD+ <=> 5,10-Methylenetetrahydrofolate + Ammonia + CO2 + NADH + H+ (R01221, EC 1.4.1.27). Catalysed by glycine cleavage system P protein (glycine dehydrogenase): A6122_1789; dihydrolipoyl dehydrogenase: A6122_0163, A6122_1376; glycine cleavage system T protein (aminomethyltransferase): A6122_1791; glycine cleavage system H protein: A6122_1790.

Galactose degradation, Leloir pathway, galactose => alpha-D-glucose-1P (module M00632, complete in this genome)
1) D-Galactose <=> alpha-D-Galactose (R10619, EC 5.1.3.3). Catalysed by aldose 1-epimerase: A6122_0706.
2) alpha-D-Galactose <=> alpha-D-Galactose 1-phosphate. ATP + alpha-D-Galactose <=> ADP + alpha-D-Galactose 1-phosphate (R01092, EC 2.7.1.6). Catalysed by galactokinase: A6122_0703.
3) alpha-D-Galactose 1-phosphate + UDP-glucose <=> UDP-alpha-D-galactose + D-Glucose 1-phosphate. UDP-glucose + alpha-D-Galactose 1-phosphate <=> D-Glucose 1-phosphate + UDP-alpha-D-galactose (R00955, EC 2.7.7.12). Catalysed by UDPglucose--hexose-1-phosphate uridylyltransferase: A6122_0704.
4) UDP-alpha-D-galactose <=> UDP-glucose. UDP-glucose <=> UDP-alpha-D-galactose (R00291, EC 5.1.3.2). Catalysed by UDP-glucose 4-epimerase: A6122_1914.

Leucine biosynthesis, 2-oxoisovalerate => 2-oxoisocaproate (module M00432, complete in this genome)
1) 3-Methyl-2-oxobutanoic acid + Acetyl-CoA <=> alpha-Isopropylmalate. alpha-Isopropylmalate + CoA <=> Acetyl-CoA + 3-Methyl-2-oxobutanoic acid + H2O (R01213, EC 2.3.3.13). Catalysed by 2-isopropylmalate synthase: A6122_0639, A6122_1584.
2) alpha-Isopropylmalate => (2R,3S)-3-Isopropylmalate. alpha-Isopropylmalate <=> 2-Isopropylmaleate + H2O (R03968, EC 4.2.1.33). Catalysed by 3-isopropylmalate/(R)-2-methylmalate dehydratase large subunit: A6122_0635, A6122_1657; 3-isopropylmalate/(R)-2-methylmalate dehydratase small subunit: A6122_0634, A6122_1656. Then: (2R,3S)-3-Isopropylmalate <=> 2-Isopropylmaleate + H2O (R04001, EC 4.2.1.33). Catalysed by 3-isopropylmalate/(R)-2-methylmalate dehydratase large subunit: A6122_0635, A6122_1657; 3-isopropylmalate/(R)-2-methylmalate dehydratase small subunit: A6122_0634, A6122_1656.
3) (2R,3S)-3-Isopropylmalate <=> 4-Methyl-2-oxopentanoate. (2R,3S)-3-Isopropylmalate + NAD+ <=> (2S)-2-Isopropyl-3-oxosuccinate + NADH + H+ (R04426, EC 1.1.1.85). Catalysed by 3-isopropylmalate dehydrogenase: A6122_0930. Then: 4-Methyl-2-oxopentanoate + CO2 <=> (2S)-2-Isopropyl-3-oxosuccinate (R01652). Non-enzymatic.

dTDP-L-Rha biosynthesis, Glc-1P => dTDP-L-Rha (module M00793, complete in this genome)
1) D-Glucose 1-phosphate <=> dTDP-glucose. dTTP + D-Glucose 1-phosphate <=> Diphosphate + dTDP-glucose (R02328, EC 2.7.7.24). Catalysed by glucose-1-phosphate thymidylyltransferase: A6122_1738.
2) dTDP-glucose <=> dTDP-4-oxo-6-deoxy-D-glucose. dTDP-glucose <=> dTDP-4-oxo-6-deoxy-D-glucose + H2O (R06513, EC 4.2.1.46). Catalysed by dTDP-glucose 4,6-dehydratase: A6122_1739.
3) dTDP-4-oxo-6-deoxy-D-glucose <=> dTDP-4-dehydro-beta-L-rhamnose (R06514, EC 5.1.3.13). Catalysed by dTDP-4-dehydrorhamnose 3,5-epimerase: A6122_1935.
4) dTDP-4-dehydro-beta-L-rhamnose <=> dTDP-L-rhamnose. dTDP-L-rhamnose + NADP+ <=> dTDP-4-dehydro-beta-L-rhamnose + NADPH + H+ (R02777, EC 1.1.1.133). Catalysed by dTDP-4-dehydrorhamnose reductase: A6122_1936.

Lipoic acid biosynthesis, plants and bacteria, octanoyl-ACP => dihydrolipoyl-E2/H (module M00881, complete in this genome)
1) Octanoyl-[acp] <=> [Lipoyl-carrier protein E2]-N6-octanoyl-L-lysine. Octanoyl-[acp] + Lipoyl-carrier protein E2 <=> [Lipoyl-carrier protein E2]-N6-octanoyl-L-lysine + Acyl-carrier protein (R12427, EC 2.3.1.181). Catalysed by lipoyl(octanoyl) transferase: A6122_1502.
2) [Lipoyl-carrier protein E2]-N6-octanoyl-L-lysine <=> Enzyme N6-(dihydrolipoyl)lysine. [Lipoyl-carrier protein E2]-N6-octanoyl-L-lysine + [Fe-S] cluster scaffold protein carrying a [4Fe-4S]2+ cluster + 2 S-Adenosyl-L-methionine + 2 Reduced [2Fe-2S] ferredoxin + 8 H+ <=> Enzyme N6-(dihydrolipoyl)lysine + [Fe-S] cluster scaffold protein + 2 Hydrogen sulfide + 4 Fe2+ + 2 L-Methionine + 2 5'-Deoxyadenosine + 2 Oxidized [2Fe-2S] ferredoxin (R12423, EC 2.8.1.8). Catalysed by lipoyl synthase: A6122_1503.
3) From the substrate of step 1: Octanoyl-[acp] <=> [Glycine cleavage system H]-N6-octanoyl-L-lysine. Octanoyl-[acp] + Glycine cleavage system H <=> [Glycine cleavage system H]-N6-octanoyl-L-lysine + Acyl-carrier protein (R12428, EC 2.3.1.181). Catalysed by lipoyl(octanoyl) transferase: A6122_1502.
4) [Glycine cleavage system H]-N6-octanoyl-L-lysine <=> Dihydrolipoylprotein. [Glycine cleavage system H]-N6-octanoyl-L-lysine + [Fe-S] cluster scaffold protein carrying a [4Fe-4S]2+ cluster + 2 S-Adenosyl-L-methionine + 2 Reduced [2Fe-2S] ferredoxin + 8 H+ <=> Dihydrolipoylprotein + [Fe-S] cluster scaffold protein + 2 Hydrogen sulfide + 4 Fe2+ + 2 L-Methionine + 2 5'-Deoxyadenosine + 2 Oxidized [2Fe-2S] ferredoxin (R12424, EC 2.8.1.8). Catalysed by lipoyl synthase: A6122_1503.

Thiamine salvage pathway, HMP/HET => TMP (module M00899, complete in this genome)
1) 5-(2-Hydroxyethyl)-4-methylthiazole <=> 4-Methyl-5-(2-phosphooxyethyl)thiazole. ATP + 5-(2-Hydroxyethyl)-4-methylthiazole <=> ADP + 4-Methyl-5-(2-phosphooxyethyl)thiazole (R04448, EC 2.7.1.50). Catalysed by hydroxyethylthiazole kinase: A6122_1675.
2) New starting compound: 4-Amino-5-hydroxymethyl-2-methylpyrimidine <=> 4-Amino-2-methyl-5-(phosphooxymethyl)pyrimidine. ATP + 4-Amino-5-hydroxymethyl-2-methylpyrimidine <=> ADP + 4-Amino-2-methyl-5-(phosphooxymethyl)pyrimidine (R03471, EC 2.7.1.49). Catalysed by hydroxymethylpyrimidine/phosphomethylpyrimidine kinase: A6122_1677.
3) 4-Amino-2-methyl-5-(phosphooxymethyl)pyrimidine <=> 4-Amino-5-hydroxymethyl-2-methylpyrimidine diphosphate. ATP + 4-Amino-2-methyl-5-(phosphooxymethyl)pyrimidine <=> ADP + 4-Amino-5-hydroxymethyl-2-methylpyrimidine diphosphate (R04509, EC 2.7.4.7). Catalysed by hydroxymethylpyrimidine/phosphomethylpyrimidine kinase: A6122_1677.
4) 4-Amino-5-hydroxymethyl-2-methylpyrimidine diphosphate + 4-Methyl-5-(2-phosphooxyethyl)thiazole <=> Thiamin monophosphate. 4-Amino-5-hydroxymethyl-2-methylpyrimidine diphosphate + 4-Methyl-5-(2-phosphooxyethyl)thiazole <=> Diphosphate + Thiamin monophosphate (R03223, EC 2.5.1.3). Catalysed by thiamine-phosphate pyrophosphorylase: A6122_1676.

Serine biosynthesis, glycerate-3P => serine (module M00020, complete in this genome)
1) 3-Phospho-D-glycerate <=> 3-Phosphonooxypyruvate. 3-Phospho-D-glycerate + NAD+ <=> 3-Phosphonooxypyruvate + NADH + H+ (R01513, EC 1.1.1.95). Catalysed by D-3-phosphoglycerate dehydrogenase / 2-oxoglutarate reductase: A6122_0916.
2) 3-Phosphonooxypyruvate <=> O-Phospho-L-serine. O-Phospho-L-serine + 2-Oxoglutarate <=> 3-Phosphonooxypyruvate + L-Glutamate (R04173, EC 2.6.1.52). Catalysed by phosphoserine aminotransferase: A6122_0754.
3) O-Phospho-L-serine <=> L-Serine. O-Phospho-L-serine + H2O <=> L-Serine + Orthophosphate (R00582, EC 3.1.3.3). Catalysed by phosphoserine phosphatase: A6122_1266.

C10-C20 isoprenoid biosynthesis, bacteria (module M00364, complete in this genome)
1) Dimethylallyl diphosphate + Isopentenyl diphosphate <=> Geranyl diphosphate. Dimethylallyl diphosphate + Isopentenyl diphosphate <=> Diphosphate + Geranyl diphosphate (R01658, EC 2.5.1.1). Catalysed by geranylgeranyl diphosphate synthase, type I: A6122_1109; geranylgeranyl diphosphate synthase, type II: A6122_0375.
2) Geranyl diphosphate + Isopentenyl diphosphate <=> trans,trans-Farnesyl diphosphate. Geranyl diphosphate + Isopentenyl diphosphate <=> Diphosphate + trans,trans-Farnesyl diphosphate (R02003, EC 2.5.1.10). Catalysed by geranylgeranyl diphosphate synthase, type I: A6122_1109; geranylgeranyl diphosphate synthase, type II: A6122_0375.
3) trans,trans-Farnesyl diphosphate + Isopentenyl diphosphate <=> Geranylgeranyl diphosphate. trans,trans-Farnesyl diphosphate + Isopentenyl diphosphate <=> Diphosphate + Geranylgeranyl diphosphate (R02061, EC 2.5.1.29). Catalysed by geranylgeranyl diphosphate synthase, type I: A6122_1109; geranylgeranyl diphosphate synthase, type II: A6122_0375.

GDP-Man biosynthesis, Fru-6P => GDP-Man (module M01000, complete in this genome)
1) D-Fructose 6-phosphate <=> D-Mannose 6-phosphate. D-Mannose 6-phosphate <=> D-Fructose 6-phosphate (R00772, EC 5.3.1.8). Catalysed by mannose-6-phosphate isomerase: A6122_1915.
2) D-Mannose 6-phosphate <=> D-Mannose 1-phosphate (R01818, EC 5.4.2.8). Catalysed by phosphomannomutase: A6122_1956.
3) D-Mannose 1-phosphate <=> GDP-mannose. GTP + D-Mannose 1-phosphate <=> Diphosphate + GDP-mannose (R00885, EC 2.7.7.13). Catalysed by mannose-1-phosphate guanylyltransferase: A6122_1966.

Cysteine biosynthesis, serine => cysteine (module M00021, complete in this genome)
1) L-Serine <=> O-Acetyl-L-serine. L-Serine + Acetyl-CoA <=> O-Acetyl-L-serine + CoA (R00586, EC 2.3.1.30). Catalysed by serine O-acetyltransferase: A6122_2387.
2) O-Acetyl-L-serine + Hydrogen sulfide <=> L-Cysteine. O-Acetyl-L-serine + Hydrogen sulfide <=> L-Cysteine + Acetate (R00897, EC 2.5.1.47). Catalysed by cysteine synthase: A6122_2388.

Phosphate acetyltransferase-acetate kinase pathway, acetyl-CoA => acetate (module M00579, complete in this genome)
1) Acetyl-CoA <=> Acetyl phosphate. Acetyl-CoA + Orthophosphate <=> CoA + Acetyl phosphate (R00230, EC 2.3.1.8). Catalysed by phosphate acetyltransferase: A6122_2173.
2) Acetyl phosphate <=> Acetate. ATP + Acetate <=> ADP + Acetyl phosphate (R00315, EC 2.7.2.1). Catalysed by acetate kinase: A6122_2172.

Proline degradation, proline => glutamate (module M00970, complete in this genome)
1) L-Proline <=> (S)-1-Pyrroline-5-carboxylate. L-Proline + Quinone <=> (S)-1-Pyrroline-5-carboxylate + Hydroquinone (R01253, EC 1.5.5.2). Catalysed by RHH-type transcriptional regulator, proline utilization regulon repressor / proline dehydrogenase / delta 1-pyrroline-5-carboxylate dehydrogenase: A6122_0301, A6122_0420.
2) (S)-1-Pyrroline-5-carboxylate <=> L-Glutamate 5-semialdehyde. L-Glutamate 5-semialdehyde <=> (S)-1-Pyrroline-5-carboxylate + H2O (R03314). Non-enzymatic.
3) L-Glutamate 5-semialdehyde <=> L-Glutamate. L-Glutamate 5-semialdehyde + NADP+ + H2O <=> L-Glutamate + NADPH + H+ (R13148, EC 1.2.1.88). Catalysed by RHH-type transcriptional regulator, proline utilization regulon repressor / proline dehydrogenase / delta 1-pyrroline-5-carboxylate dehydrogenase: A6122_0301, A6122_0420.

beta-Oxidation (module M00087, partly present)
1) Palmitoyl-CoA <=> trans-Hexadec-2-enoyl-CoA. Palmitoyl-CoA + FAD <=> trans-Hexadec-2-enoyl-CoA + FADH2 (R01279, EC 1.3.3.6). Catalysed by acyl-CoA oxidase: A6122_2500.
2) trans-Hexadec-2-enoyl-CoA <=> (S)-3-Hydroxyhexadecanoyl-CoA. Reaction R04738.
3) (S)-3-Hydroxyhexadecanoyl-CoA <=> 3-Oxopalmitoyl-CoA. Reaction R04737.
4) 3-Oxopalmitoyl-CoA <=> Tetradecanoyl-CoA + Acetyl-CoA. Tetradecanoyl-CoA + Acetyl-CoA <=> CoA + 3-Oxopalmitoyl-CoA (R03991, EC 2.3.1.16). Catalysed by acetyl-CoA acyltransferase: A6122_1356.
5) Tetradecanoyl-CoA <=> trans-Tetradec-2-enoyl-CoA. Tetradecanoyl-CoA + FAD <=> trans-Tetradec-2-enoyl-CoA + FADH2 (R03990, EC 1.3.3.6). Catalysed by acyl-CoA oxidase: A6122_2500.
6) trans-Tetradec-2-enoyl-CoA <=> (S)-3-Hydroxytetradecanoyl-CoA. Reaction R04740.
7) (S)-3-Hydroxytetradecanoyl-CoA <=> 3-Oxotetradecanoyl-CoA. Reaction R04739.
8) 3-Oxotetradecanoyl-CoA <=> Lauroyl-CoA + Acetyl-CoA. Lauroyl-CoA + Acetyl-CoA <=> CoA + 3-Oxotetradecanoyl-CoA (R03858, EC 2.3.1.16). Catalysed by acetyl-CoA acyltransferase: A6122_1356.
9) Lauroyl-CoA <=> 2-trans-Dodecenoyl-CoA. Lauroyl-CoA + FAD <=> 2-trans-Dodecenoyl-CoA + FADH2 (R03857, EC 1.3.3.6). Catalysed by acyl-CoA oxidase: A6122_2500.
10) 2-trans-Dodecenoyl-CoA <=> (S)-3-Hydroxydodecanoyl-CoA. Reaction R04170.
11) (S)-3-Hydroxydodecanoyl-CoA <=> 3-Oxododecanoyl-CoA. Reaction R04741.
12) 3-Oxododecanoyl-CoA <=> Decanoyl-CoA + Acetyl-CoA. Decanoyl-CoA + Acetyl-CoA <=> CoA + 3-Oxododecanoyl-CoA (R04742, EC 2.3.1.16). Catalysed by acetyl-CoA acyltransferase: A6122_1356.
13) Decanoyl-CoA <=> trans-Dec-2-enoyl-CoA. Decanoyl-CoA + FAD <=> trans-Dec-2-enoyl-CoA + FADH2 (R04754, EC 1.3.3.6). Catalysed by acyl-CoA oxidase: A6122_2500.
14) trans-Dec-2-enoyl-CoA <=> (S)-Hydroxydecanoyl-CoA. Reaction R04744.
15) (S)-Hydroxydecanoyl-CoA <=> 3-Oxodecanoyl-CoA. Reaction R04743.
16) 3-Oxodecanoyl-CoA <=> Octanoyl-CoA + Acetyl-CoA. Octanoyl-CoA + Acetyl-CoA <=> CoA + 3-Oxodecanoyl-CoA (R03778, EC 2.3.1.16). Catalysed by acetyl-CoA acyltransferase: A6122_1356.
17) Octanoyl-CoA <=> trans-Oct-2-enoyl-CoA. Octanoyl-CoA + FAD <=> trans-Oct-2-enoyl-CoA + FADH2 (R03777, EC 1.3.3.6). Catalysed by acyl-CoA oxidase: A6122_2500.
18) trans-Oct-2-enoyl-CoA <=> (S)-3-Hydroxyoctanoyl-CoA. Reaction R04746.
19) (S)-3-Hydroxyoctanoyl-CoA <=> 3-Oxooctanoyl-CoA. Reaction R04745.
20) 3-Oxooctanoyl-CoA <=> Hexanoyl-CoA + Acetyl-CoA. Hexanoyl-CoA + Acetyl-CoA <=> CoA + 3-Oxooctanoyl-CoA (R04747, EC 2.3.1.16). Catalysed by acetyl-CoA acyltransferase: A6122_1356.
21) Hexanoyl-CoA <=> trans-Hex-2-enoyl-CoA. Hexanoyl-CoA + FAD <=> trans-Hex-2-enoyl-CoA + FADH2 (R04751, EC 1.3.3.6). Catalysed by acyl-CoA oxidase: A6122_2500.
22) trans-Hex-2-enoyl-CoA <=> (S)-Hydroxyhexanoyl-CoA. Reaction R04749.
23) (S)-Hydroxyhexanoyl-CoA <=> 3-Oxohexanoyl-CoA. Reaction R04748.
24) 3-Oxohexanoyl-CoA <=> Butanoyl-CoA + Acetyl-CoA. Acetyl-CoA + Butanoyl-CoA <=> CoA + 3-Oxohexanoyl-CoA (R01177, EC 2.3.1.16, 2.3.1.9). Catalysed by acetyl-CoA C-acetyltransferase: A6122_2000; acetyl-CoA acyltransferase: A6122_1356.
25) Butanoyl-CoA <=> Crotonoyl-CoA. Butanoyl-CoA + FAD <=> FADH2 + Crotonoyl-CoA (R01175, EC 1.3.3.6). Catalysed by acyl-CoA oxidase: A6122_2500.
26) Crotonoyl-CoA <=> (S)-3-Hydroxybutanoyl-CoA. Reaction R03026.
27) (S)-3-Hydroxybutanoyl-CoA <=> Acetoacetyl-CoA. Reaction R01975.
28) Acetoacetyl-CoA <=> Acetyl-CoA. 2 Acetyl-CoA <=> CoA + Acetoacetyl-CoA (R00238, EC 2.3.1.16, 2.3.1.9). Catalysed by acetyl-CoA C-acetyltransferase: A6122_2000; acetyl-CoA acyltransferase: A6122_1356.

De novo purine biosynthesis, PRPP + glutamine => IMP (module M00048, partly present)
1) 5-Phospho-alpha-D-ribose 1-diphosphate + L-Glutamine <=> 5-Phosphoribosylamine. 5-Phosphoribosylamine + Diphosphate + L-Glutamate <=> L-Glutamine + 5-Phospho-alpha-D-ribose 1-diphosphate + H2O (R01072, EC 2.4.2.14). Catalysed by amidophosphoribosyltransferase: A6122_2600.
2) 5-Phosphoribosylamine <=> 5'-Phosphoribosylglycinamide. ATP + 5-Phosphoribosylamine + Glycine <=> ADP + Orthophosphate + 5'-Phosphoribosylglycinamide (R04144, EC 6.3.4.13). Catalysed by phosphoribosylamine---glycine ligase: A6122_2605.
3) 5'-Phosphoribosylglycinamide <=> 5'-Phosphoribosyl-N-formylglycinamide. 10-Formyltetrahydrofolate + 5'-Phosphoribosylglycinamide <=> Tetrahydrofolate + 5'-Phosphoribosyl-N-formylglycinamide (R04325, EC 2.1.2.2). Catalysed by phosphoribosylglycinamide formyltransferase 1: A6122_0684.
4) 5'-Phosphoribosyl-N-formylglycinamide <=> 2-(Formamido)-N1-(5'-phosphoribosyl)acetamidine. ATP + 5'-Phosphoribosyl-N-formylglycinamide + L-Glutamine + H2O <=> ADP + Orthophosphate + 2-(Formamido)-N1-(5'-phosphoribosyl)acetamidine + L-Glutamate (R04463, EC 6.3.5.3). Catalysed by phosphoribosylformylglycinamidine synthase subunit PurS: A6122_2645; phosphoribosylformylglycinamidine synthase subunit PurQ / glutaminase: A6122_2646; phosphoribosylformylglycinamidine synthase subunit PurL: A6122_2655.
5) 2-(Formamido)-N1-(5'-phosphoribosyl)acetamidine <=> Aminoimidazole ribotide. ATP + 2-(Formamido)-N1-(5'-phosphoribosyl)acetamidine <=> ADP + Orthophosphate + Aminoimidazole ribotide (R04208, EC 6.3.3.1). Catalysed by phosphoribosylformylglycinamidine cyclo-ligase: A6122_2598.
6) Aminoimidazole ribotide <=> 5-Carboxyamino-1-(5-phospho-D-ribosyl)imidazole. ATP + Aminoimidazole ribotide + HCO3- <=> ADP + Orthophosphate + 5-Carboxyamino-1-(5-phospho-D-ribosyl)imidazole (R07404, EC 6.3.4.18). Catalysed by 5-(carboxyamino)imidazole ribonucleotide synthase: A6122_1942.
7) 5-Carboxyamino-1-(5-phospho-D-ribosyl)imidazole <=> 1-(5-Phospho-D-ribosyl)-5-amino-4-imidazolecarboxylate. Reaction R07405.
8) 1-(5-Phospho-D-ribosyl)-5-amino-4-imidazolecarboxylate <=> 1-(5'-Phosphoribosyl)-5-amino-4-(N-succinocarboxamide)-imidazole. ATP + 1-(5-Phospho-D-ribosyl)-5-amino-4-imidazolecarboxylate + L-Aspartate <=> ADP + Orthophosphate + 1-(5'-Phosphoribosyl)-5-amino-4-(N-succinocarboxamide)-imidazole (R04591, EC 6.3.2.6). Catalysed by phosphoribosylaminoimidazole-succinocarboxamide synthase: A6122_2633.
9) 1-(5'-Phosphoribosyl)-5-amino-4-(N-succinocarboxamide)-imidazole <=> 1-(5'-Phosphoribosyl)-5-amino-4-imidazolecarboxamide. 1-(5'-Phosphoribosyl)-5-amino-4-(N-succinocarboxamide)-imidazole <=> Fumarate + 1-(5'-Phosphoribosyl)-5-amino-4-imidazolecarboxamide (R04559, EC 4.3.2.2). Catalysed by adenylosuccinate lyase: A6122_0271.
10) 1-(5'-Phosphoribosyl)-5-amino-4-imidazolecarboxamide <=> 1-(5'-Phosphoribosyl)-5-formamido-4-imidazolecarboxamide. 10-Formyltetrahydrofolate + 1-(5'-Phosphoribosyl)-5-amino-4-imidazolecarboxamide <=> Tetrahydrofolate + 1-(5'-Phosphoribosyl)-5-formamido-4-imidazolecarboxamide (R04560, EC 2.1.2.3). Catalysed by phosphoribosylaminoimidazolecarboxamide formyltransferase / IMP cyclohydrolase: A6122_0685.
11) 1-(5'-Phosphoribosyl)-5-formamido-4-imidazolecarboxamide <=> IMP. IMP + H2O <=> 1-(5'-Phosphoribosyl)-5-formamido-4-imidazolecarboxamide (R01127, EC 3.5.4.10). Catalysed by phosphoribosylaminoimidazolecarboxamide formyltransferase / IMP cyclohydrolase: A6122_0685.

Glycolysis (Embden-Meyerhof pathway), glucose => pyruvate (module M00001, partly present)
1) alpha-D-Glucose <=> alpha-D-Glucose 6-phosphate. Reaction R01786 (A6122_1104), as in step 1 of module M00549. Alternatively: Reaction R02189 (A6122_1386, A6122_2393), as in step 1 of module M00549.
2) alpha-D-Glucose 6-phosphate <=> D-Fructose 6-phosphate. Reaction R13199 (A6122_1250), as in step 9 of module M00004.
3) D-Fructose 6-phosphate <=> D-Fructose 1,6-bisphosphate. ATP + D-Fructose 6-phosphate <=> ADP + D-Fructose 1,6-bisphosphate (R00756, EC 2.7.1.11). Catalysed by ATP-dependent phosphofructokinase / diphosphate-dependent phosphofructokinase: A6122_0417.
4) D-Fructose 1,6-bisphosphate <=> Glycerone phosphate + D-Glyceraldehyde 3-phosphate (R01068, EC 4.1.2.13). Catalysed by fructose-bisphosphate aldolase, class II: A6122_1818.
5) Glycerone phosphate <=> D-Glyceraldehyde 3-phosphate. D-Glyceraldehyde 3-phosphate <=> Glycerone phosphate (R01015, EC 5.3.1.1). Catalysed by triosephosphate isomerase (TIM): A6122_1244.
6) D-Glyceraldehyde 3-phosphate <=> 3-Phospho-D-glyceroyl phosphate. Reaction R01061 or R01063.
7) 3-Phospho-D-glyceroyl phosphate <=> 3-Phospho-D-glycerate. ATP + 3-Phospho-D-glycerate <=> ADP + 3-Phospho-D-glyceroyl phosphate (R01512, EC 2.7.2.3). Catalysed by phosphoglycerate kinase: A6122_1243.
8) 3-Phospho-D-glycerate <=> 2-Phospho-D-glycerate. 2-Phospho-D-glycerate <=> 3-Phospho-D-glycerate (R01518, EC 5.4.2.11). Catalysed by 2,3-bisphosphoglycerate-dependent phosphoglycerate mutase: A6122_0730.
9) 2-Phospho-D-glycerate <=> Phosphoenolpyruvate. 2-Phospho-D-glycerate <=> Phosphoenolpyruvate + H2O (R00658, EC 4.2.1.11). Catalysed by enolase 1/2/3: A6122_0822.
10) Phosphoenolpyruvate <=> Pyruvate. ATP + Pyruvate <=> ADP + Phosphoenolpyruvate (R00200, EC 2.7.1.40). Catalysed by pyruvate kinase: A6122_1218.

Reductive pentose phosphate cycle (Calvin cycle) (module M00165, partly present)
1) CO2 + D-Ribulose 1,5-bisphosphate <=> 3-Phospho-D-glycerate. Reaction R00024.
2) 3-Phospho-D-glycerate <=> 3-Phospho-D-glyceroyl phosphate. Reaction R01512 (A6122_1243), as in step 7 of module M00001.
3) 3-Phospho-D-glyceroyl phosphate <=> D-Glyceraldehyde 3-phosphate. Reaction R01061 or R01063.
4) D-Glyceraldehyde 3-phosphate <=> Glycerone phosphate. Reaction R01015 (A6122_1244), as in step 5 of module M00001.
5) D-Glyceraldehyde 3-phosphate + Glycerone phosphate <=> D-Fructose 1,6-bisphosphate. Reaction R01068 (A6122_1818), as in step 4 of module M00001.
6) D-Fructose 1,6-bisphosphate <=> D-Fructose 6-phosphate. D-Fructose 1,6-bisphosphate + H2O <=> D-Fructose 6-phosphate + Orthophosphate (R00762, EC 3.1.3.11). Catalysed by fructose-1,6-bisphosphatase II: A6122_1817, A6122_2323.
7) D-Fructose 6-phosphate + D-Glyceraldehyde 3-phosphate <=> D-Erythrose 4-phosphate + D-Xylulose 5-phosphate. Reaction R01067 (A6122_1252), as in step 8 of module M00004.
8) D-Erythrose 4-phosphate + Glycerone phosphate <=> Sedoheptulose 1,7-bisphosphate. Sedoheptulose 1,7-bisphosphate <=> Glycerone phosphate + D-Erythrose 4-phosphate (R01829, EC 4.1.2.13). Catalysed by fructose-bisphosphate aldolase, class II: A6122_1818.
9) From the product of step 7: D-Erythrose 4-phosphate + D-Fructose 6-phosphate <=> Sedoheptulose 7-phosphate + D-Glyceraldehyde 3-phosphate. Reaction R08575 (A6122_1251), as in step 7 of module M00004.
10) From the product of step 8: Sedoheptulose 1,7-bisphosphate <=> Sedoheptulose 7-phosphate. Reaction R01845.
11) Sedoheptulose 7-phosphate + D-Glyceraldehyde 3-phosphate <=> D-Ribose 5-phosphate + D-Xylulose 5-phosphate. Reaction R01641 (A6122_1252), as in step 6 of module M00004.
12) D-Ribose 5-phosphate <=> D-Ribulose 5-phosphate. Reaction R01056 (A6122_1420), as in step 5 of module M00004.
13) From the product of step 11: D-Xylulose 5-phosphate <=> D-Ribulose 5-phosphate. Reaction R01529 (A6122_1205), as in step 4 of module M00004.
14) D-Ribulose 5-phosphate <=> D-Ribulose 1,5-bisphosphate. Reaction R01523.

Tetrahydrofolate biosynthesis, GTP => THF (module M00126, partly present)
1) GTP <=> Formamidopyrimidine nucleoside triphosphate. GTP + H2O <=> Formamidopyrimidine nucleoside triphosphate (R00428, EC 3.5.4.16). Catalysed by GTP cyclohydrolase IA: A6122_2474.
2) Formamidopyrimidine nucleoside triphosphate <=> 2,5-Diaminopyrimidine nucleoside triphosphate. Formamidopyrimidine nucleoside triphosphate + H2O <=> 2,5-Diaminopyrimidine nucleoside triphosphate + Formate (R05046, EC 3.5.4.16). Catalysed by GTP cyclohydrolase IA: A6122_2474.
3) 2,5-Diaminopyrimidine nucleoside triphosphate <=> 2,5-Diamino-6-(5'-triphosphoryl-3',4'-trihydroxy-2'-oxopentyl)-amino-4-oxopyrimidine (R05048, EC 3.5.4.16). Catalysed by GTP cyclohydrolase IA: A6122_2474.
4) 2,5-Diamino-6-(5'-triphosphoryl-3',4'-trihydroxy-2'-oxopentyl)-amino-4-oxopyrimidine <=> 7,8-Dihydroneopterin 3'-triphosphate. 7,8-Dihydroneopterin 3'-triphosphate + H2O <=> 2,5-Diamino-6-(5'-triphosphoryl-3',4'-trihydroxy-2'-oxopentyl)-amino-4-oxopyrimidine (R04639, EC 3.5.4.16). Catalysed by GTP cyclohydrolase IA: A6122_2474.
5) 7,8-Dihydroneopterin 3'-triphosphate <=> Dihydroneopterin phosphate. Reaction R04638.
6) Dihydroneopterin phosphate <=> 7,8-Dihydroneopterin. Reaction R04621.
7) 7,8-Dihydroneopterin <=> 6-(Hydroxymethyl)-7,8-dihydropterin. 7,8-Dihydroneopterin <=> Glycolaldehyde + 6-(Hydroxymethyl)-7,8-dihydropterin (R03504, EC 4.1.2.25). Catalysed by 7,8-dihydroneopterin aldolase/epimerase/oxygenase: A6122_2472.
8) 6-(Hydroxymethyl)-7,8-dihydropterin <=> 6-Hydroxymethyl-7,8-dihydropterin diphosphate. ATP + 6-(Hydroxymethyl)-7,8-dihydropterin <=> AMP + 6-Hydroxymethyl-7,8-dihydropterin diphosphate (R03503, EC 2.7.6.3). Catalysed by 2-amino-4-hydroxy-6-hydroxymethyldihydropteridine diphosphokinase: A6122_2471.
9) From the product of step 7: 6-(Hydroxymethyl)-7,8-dihydropterin <=> Dihydropteroate. 6-(Hydroxymethyl)-7,8-dihydropterin + 4-Aminobenzoate <=> Dihydropteroate + H2O (R03066, EC 2.5.1.15). Catalysed by dihydropteroate synthase: A6122_2473.
10) From the product of step 8: 6-Hydroxymethyl-7,8-dihydropterin diphosphate <=> Dihydropteroate. 6-Hydroxymethyl-7,8-dihydropterin diphosphate + 4-Aminobenzoate <=> Diphosphate + Dihydropteroate (R03067, EC 2.5.1.15). Catalysed by dihydropteroate synthase: A6122_2473.
11) Dihydropteroate <=> Dihydrofolate. ATP + Dihydropteroate + L-Glutamate <=> ADP + Orthophosphate + Dihydrofolate (R02237, EC 6.3.2.12, 6.3.2.17). Catalysed by dihydrofolate synthase / folylpolyglutamate synthase: A6122_1403.
12) Dihydrofolate <=> Tetrahydrofolate. Reaction R00936 or R00939.

Heme biosynthesis, plants and bacteria, glutamate => heme (module M00121, partly present)
1) L-Glutamate <=> L-Glutamyl-tRNA(Glu). tRNA(Glu) + L-Glutamate + ATP <=> L-Glutamyl-tRNA(Glu) + Diphosphate + AMP (R05578, EC 6.1.1.17). Catalysed by glutamyl-tRNA synthetase: A6122_0949.
2) L-Glutamyl-tRNA(Glu) <=> (S)-4-Amino-5-oxopentanoate. L-Glutamyl-tRNA(Glu) + NADPH + H+ <=> (S)-4-Amino-5-oxopentanoate + tRNA(Glu) + NADP+ (R04109, EC 1.2.1.70). Catalysed by glutamyl-tRNA reductase: A6122_0396.
3) (S)-4-Amino-5-oxopentanoate <=> 5-Aminolevulinate. 5-Aminolevulinate <=> (S)-4-Amino-5-oxopentanoate (R02272, EC 5.4.3.8). Catalysed by glutamate-1-semialdehyde 2,1-aminomutase: A6122_0408.
4) 5-Aminolevulinate <=> Porphobilinogen. 2 5-Aminolevulinate <=> Porphobilinogen + 2 H2O (R00036, EC 4.2.1.24). Catalysed by porphobilinogen synthase: A6122_0407.
5) Porphobilinogen <=> Hydroxymethylbilane. 4 Porphobilinogen + H2O <=> Hydroxymethylbilane + 4 Ammonia (R00084, EC 2.5.1.61). Catalysed by hydroxymethylbilane synthase: A6122_0404.
6) Hydroxymethylbilane <=> Uroporphyrinogen III. Hydroxymethylbilane <=> Uroporphyrinogen III + H2O (R03165, EC 4.2.1.75). Catalysed by uroporphyrinogen-III synthase: A6122_0405.
7) Uroporphyrinogen III <=> Coproporphyrinogen III. Uroporphyrinogen III <=> Coproporphyrinogen III + 4 CO2 (R03197, EC 4.1.1.37). Catalysed by uroporphyrinogen decarboxylase: A6122_0397.
8) Coproporphyrinogen III <=> Protoporphyrinogen IX. Reaction R03220 or R06895.
9) Protoporphyrinogen IX <=> Protoporphyrin. Protoporphyrinogen IX + 3 Oxygen <=> Protoporphyrin + 3 Hydrogen peroxide (R03222, EC 1.3.3.4). Catalysed by protoporphyrinogen/coproporphyrinogen III oxidase: A6122_0398.
10) Protoporphyrin <=> Heme. Protoporphyrin + Fe2+ <=> Heme + 2 H+ (R00310, EC 4.98.1.1). Catalysed by protoporphyrin/coproporphyrin ferrochelatase: A6122_0403.

Riboflavin biosynthesis, plants and bacteria, GTP => riboflavin/FMN/FAD (module M00125, partly present)
1) GTP <=> 2,5-Diamino-6-(5-phospho-D-ribosylamino)pyrimidin-4(3H)-one. GTP + 4 H2O <=> Formate + 2,5-Diamino-6-(5-phospho-D-ribosylamino)pyrimidin-4(3H)-one + 2 Orthophosphate (R00425, EC 3.5.4.25). Catalysed by 3,4-dihydroxy 2-butanone 4-phosphate synthase / GTP cyclohydrolase II: A6122_2126.
2) 2,5-Diamino-6-(5-phospho-D-ribosylamino)pyrimidin-4(3H)-one <=> 5-Amino-6-(5'-phosphoribosylamino)uracil. 2,5-Diamino-6-(5-phospho-D-ribosylamino)pyrimidin-4(3H)-one + H2O <=> 5-Amino-6-(5'-phosphoribosylamino)uracil + Ammonia (R03459, EC 3.5.4.26). Catalysed by diaminohydroxyphosphoribosylaminopyrimidine deaminase / 5-amino-6-(5-phosphoribosylamino)uracil reductase: A6122_2124.
3) 5-Amino-6-(5'-phosphoribosylamino)uracil <=> 5-Amino-6-(5'-phospho-D-ribitylamino)uracil. 5-Amino-6-(5'-phospho-D-ribitylamino)uracil + NADP+ <=> 5-Amino-6-(5'-phosphoribosylamino)uracil + NADPH + H+ (R03458, EC 1.1.1.193). Catalysed by diaminohydroxyphosphoribosylaminopyrimidine deaminase / 5-amino-6-(5-phosphoribosylamino)uracil reductase: A6122_2124.
4) 5-Amino-6-(5'-phospho-D-ribitylamino)uracil <=> 5-Amino-6-(1-D-ribitylamino)uracil. Reaction R07280.
5) New starting compound: D-Ribulose 5-phosphate <=> L-3,4-Dihydroxybutan-2-one 4-phosphate. D-Ribulose 5-phosphate <=> L-3,4-Dihydroxybutan-2-one 4-phosphate + Formate (R07281, EC 4.1.99.12). Catalysed by 3,4-dihydroxy 2-butanone 4-phosphate synthase / GTP cyclohydrolase II: A6122_2126.
6) 5-Amino-6-(1-D-ribitylamino)uracil + L-3,4-Dihydroxybutan-2-one 4-phosphate <=> 6,7-Dimethyl-8-(D-ribityl)lumazine. 5-Amino-6-(1-D-ribitylamino)uracil + L-3,4-Dihydroxybutan-2-one 4-phosphate <=> 6,7-Dimethyl-8-(D-ribityl)lumazine + 2 H2O + Orthophosphate (R04457, EC 2.5.1.78). Catalysed by 6,7-dimethyl-8-ribityllumazine synthase: A6122_2127.
